KBase model GCF_000318015.1: Reactions with no subsystem (part 1 of 2)
Organism: Bordetella bronchiseptica 253
238 reactions and 233 genes.

1. FACOAL160(ISO), EC 6.2.1.3
   ATP + CoA + fa6 -> PPi + AMP + fa6coa  (cytosol)
   Genes: BN112_1726 and BN112_2874 and BN112_3184 and BN112_2957 and BN112_2778 and BN112_4366 and BN112_2832 and BN112_0118 and BN112_1162 and BN112_2856 and BN112_2325 and BN112_4240 and BN112_3071 and BN112_2286 and BN112_4814 and BN112_4166 and BN112_3722 and BN112_2441

2. isohexadecanoyl-1-acylglycerol-3-phosphate O-acyltransferase, EC 2.3.1.51
   fa6coa + 1-isohexadecanoyl-sn-glycerol 3-phosphate -> CoA + H+ + 1,2-diisohexadecanoyl-sn-glycerol 3-phosphate  (cytosol)
   Genes: BN112_4021

3. isohexadecanoyl-phosphatidate cytidylyltransferase, EC 2.7.7.41
   CTP + 1,2-diisohexadecanoyl-sn-glycerol 3-phosphate <-> PPi + H+ + CDP-1,2-diisohexadecanoylglycerol  (cytosol)
   Genes: BN112_0426

4. isohexadecanoyl-CDPdiacylglycerol-serine O-phosphatidyltransferase, EC 2.7.8.8
   L-Serine + CDP-1,2-diisohexadecanoylglycerol -> CMP + 2 H+ + Diisohexadecanoylphosphatidylserine  (cytosol)
   Genes: BN112_4531

5. isohexadecanoyl-CDPdiacylglycerol:sn-glycerol-3-phosphate 3-phosphatidyltransferase, EC 2.7.8.5
   Glycerol-3-phosphate + CDP-1,2-diisohexadecanoylglycerol <-> CMP + Diisohexadecanoylphosphatidylglycerophosphate  (cytosol)
   Genes: BN112_1145

6. isohexadecanoyl-Phosphatidylglycerophosphate phosphohydrolase, EC 3.1.3.27
   H2O + Diisohexadecanoylphosphatidylglycerophosphate -> Phosphate + H+ + Diisohexadecanoylphosphatidylglycerol  (cytosol)
   Genes: BN112_2488

7. isohexadecanoyl-cardiolipin synthase
   2 Diisohexadecanoylphosphatidylglycerol <-> Glycerol + Isohexadecanoylcardiolipin (B. subtilis)  (cytosol)
   Genes: BN112_2619 and BN112_1809 and BN112_1546 and BN112_0637 and BN112_3294

8. stearoyl-cardiolipin synthase
   2 Phosphatidylglycerol dioctadecanoyl <-> Glycerol + Stearoylcardiolipin (B. subtilis)  (cytosol)
   Genes: BN112_2619 and BN112_1809 and BN112_1546 and BN112_0637 and BN112_3294

9. isoheptadecanoyl-cardiolipin synthase
   2 Diisoheptadecanoylphosphatidylglycerol <-> Glycerol + Isoheptadecanoylcardiolipin (B. subtilis)  (cytosol)
   Genes: BN112_2619 and BN112_1809 and BN112_1546 and BN112_0637 and BN112_3294

10. anteisoheptadecanoyl-cardiolipin synthase
   2 Dianteisoheptadecanoylphosphatidylglycerol <-> Glycerol + Anteisoheptadecanoylcardiolipin (B. subtilis)  (cytosol)
   Genes: BN112_2619 and BN112_1809 and BN112_1546 and BN112_0637 and BN112_3294

11. myristoyl-cardiolipin synthase
   2 Phosphatidylglycerol ditetradecanoyl <-> Glycerol + Myristoylcardiolipin (B. subtilis)  (cytosol)
   Genes: BN112_2619 and BN112_1809 and BN112_1546 and BN112_0637 and BN112_3294

12. isopentadecanoyl-cardiolipin synthase
   2 Diisopentadecanoylphosphatidylglycerol <-> Glycerol + Isopentadecanoylcardiolipin (B. subtilis)  (cytosol)
   Genes: BN112_2619 and BN112_1809 and BN112_1546 and BN112_0637 and BN112_3294

13. palmitoyl-cardiolipin synthase
   2 Phosphatidylglycerol dihexadecanoyl <-> Glycerol + Palmitoylcardiolipin (B. subtilis)  (cytosol)
   Genes: BN112_2619 and BN112_1809 and BN112_1546 and BN112_0637 and BN112_3294

14. isotetradecanoyl-cardiolipin synthase
   2 Diisotetradecanoylphosphatidylglycerol <-> Glycerol + Isotetradecanoylcardiolipin (B. subtilis)  (cytosol)
   Genes: BN112_2619 and BN112_1809 and BN112_1546 and BN112_0637 and BN112_3294

15. anteisopentadecanoyl-cardiolipin synthase
   2 Dianteisopentadecanoylphosphatidylglycerol <-> Glycerol + Anteisopentadecanoylcardiolipin (B. subtilis)  (cytosol)
   Genes: BN112_2619 and BN112_1809 and BN112_1546 and BN112_0637 and BN112_3294

16. GramNegativeBiomass auto biomass
   35.5403 H2O + 40.1102 ATP + 0.00309647 NAD + 0.00309647 NADP + 0.00309647 CoA + 0.00309647 FAD + 0.00309647 Pyridoxal phosphate + 0.00309647 S-Adenosyl-L-methionine + 0.219088 L-Glutamate + 0.00309647 Heme + 0.00309647 Mn2+ + 0.50987 Glycine + 0.00309647 Zn2+ + 0.427934 L-Alanine + 0.135407 GTP + 0.285438 L-Lysine + 0.200831 L-Aspartate + 0.00309647 GSH + 0.00309647 Sulfate + 0.246697 L-Arginine + 0.0841036 CTP + 0.219088 L-Glutamine + 0.179456 L-Serine + 0.00309647 TPP + 0.00309647 Cu2+ + 0.127801 L-Methionine + 0.0908319 UTP + 0.00309647 Ca2+ + 0.0472019 L-Tryptophan + 0.154519 L-Phenylalanine + 0.120677 L-Tyrosine + 0.0761465 L-Cysteine + 0.00309647 Tetrahydrofolate + 0.00309647 Cl- + 0.375389 L-Leucine + 0.0102193 dATP + 0.00309647 Putrescine + 0.0792636 L-Histidine + 0.184355 L-Proline + 0.200831 L-Asparagine + 0.00309647 Co2+ + 0.352233 L-Valine + 0.211073 L-Threonine + 0.00309647 Calomide + 0.00309647 10-Formyltetrahydrofolate + 0.00309647 K+ + 0.00309647 Riboflavin + 0.0218161 dGTP + 0.00309647 Mg + 0.00309647 Spermidine + 0.241799 L-Isoleucine + 0.00309647 5-Methyltetrahydrofolate + 0.0218161 dCTP + 0.0102193 TTP + 0.00309647 Siroheme + 0.0250106 Bactoprenyl diphosphate + 0.00309647 Fe2+ + 0.00309647 fe3 + 0.00309647 ACP + 0.00309647 2-Demethylmenaquinone 8 + 0.0250106 core oligosaccharide lipid A + 0.00309647 Menaquinone 8 + 0.010648 phosphatidylethanolamine dioctadecanoyl + 0.010648 Phosphatidylglycerol dioctadecanoyl + 0.00309647 Ubiquinone-8 + 0.0250106 Peptidoglycan polymer (n subunits) + 0.010648 Diisoheptadecanoylphosphatidylethanolamine + 0.010648 Dianteisoheptadecanoylphosphatidylethanolamine + 0.010648 Diisoheptadecanoylphosphatidylglycerol + 0.010648 Dianteisoheptadecanoylphosphatidylglycerol + 0.010648 Stearoylcardiolipin (B. subtilis) + 0.010648 Isoheptadecanoylcardiolipin (B. subtilis) + 0.010648 Anteisoheptadecanoylcardiolipin (B. subtilis) + Protein biosynthesis + DNA replication + RNA transcription -> 40 ADP + 39.9969 Phosphate + 0.484589 PPi + 40 H+ + 0.00309647 Dimethylbenzimidazole + 0.00309647 Cobinamide + Biomass + 0.00309647 apo-ACP + 0.0250106 Peptidoglycan polymer (n-1 subunits)  (cytosol)

17. Peptidoglycan subunit synthesis
   Undecaprenyl-diphospho-N-acetylmuramoyl--N-acetylglucosamine-L-ala-D-glu-meso-2-6-diaminopimeloyl-D-ala-D-ala + Peptidoglycan polymer (n-1 subunits) <-> Bactoprenyl diphosphate + Peptidoglycan polymer (n subunits)  (cytosol)
   Genes: BN112_3342 and BN112_0899

18. isohexadecanoyl-Diacylglycerol kinase, EC 2.7.1.107
   ATP + 1,2-Diisohexadecanoyl-sn-glycerol <-> ADP + 1,2-diisohexadecanoyl-sn-glycerol 3-phosphate  (cytosol)
   Genes: BN112_2484

19. isohexadecanoyl-glycerol-3-phosphate O-acyltransferase, EC 2.3.1.15
   Glycerol-3-phosphate + fa6coa -> CoA + 1-isohexadecanoyl-sn-glycerol 3-phosphate  (cytosol)
   Genes: BN112_4656 and BN112_0823

20. 14-methyl-pentadecanoyl-ACP:[acyl-carrier-protein] transferase, EC 2.3.1.0
   CoA + 2 H+ + 14-methyl-pentadecanoyl-ACP <-> fa6coa + ACP  (cytosol)
   Genes: BN112_4658

21. [Acyl-carrier-protein] acetyltransferase
   CoA + Myristoyl-ACP <-> Myristoyl-CoA + ACP  (cytosol)
   Genes: BN112_4658

22. myristoyl-glycerol-3-phosphate O-acyltransferase, EC 2.3.1.15
   Glycerol-3-phosphate + Myristoyl-CoA -> CoA + 1-tetradecanoyl-sn-glycerol 3-phosphate  (cytosol)
   Genes: BN112_4656 and BN112_0823

23. myristoyl-1-acylglycerol-3-phosphate O-acyltransferase, EC 2.3.1.51
   H+ + Myristoyl-CoA + 1-tetradecanoyl-sn-glycerol 3-phosphate -> CoA + 1,2-ditetradecanoyl-sn-glycerol 3-phosphate  (cytosol)
   Genes: BN112_4021

24. stearyl-ACP:[acyl-carrier-protein] transferase, EC 2.3.1.3
   CoA + H+ + Octodecanoyl-ACP <-> strcoa + ACP  (cytosol)
   Genes: BN112_4658

25. stearoyl-1-acylglycerol-3-phosphate O-acyltransferase, EC 2.3.1.51
   H+ + strcoa + 1-octadecanoyl-sn-glycerol 3-phosphate -> CoA + 1,2-dioctadecanoyl-sn-glycerol 3-phosphate  (cytosol)
   Genes: BN112_4021

26. 13-methyl-tetra-decanoyl-ACP:[acyl-carrier-protein] transferase, EC 2.3.1.0
   CoA + 2 H+ + 13-methyl-tetra-decanoyl-ACP <-> fa3coa + ACP  (cytosol)
   Genes: BN112_4658

27. isopentadecanoyl-glycerol-3-phosphate O-acyltransferase, EC 2.3.1.15
   Glycerol-3-phosphate + fa3coa -> CoA + 1-isopentadecanoyl-sn-glycerol 3-phosphate  (cytosol)
   Genes: BN112_4656 and BN112_0823

28. isopentadecanoyl-1-acylglycerol-3-phosphate O-acyltransferase, EC 2.3.1.51
   fa3coa + 1-isopentadecanoyl-sn-glycerol 3-phosphate -> CoA + H+ + 1,2-diisopentadecanoyl-sn-glycerol 3-phosphate  (cytosol)
   Genes: BN112_4021

29. isopentadecanoyl-Diacylglycerol kinase, EC 2.7.1.107
   ATP + 1,2-Diisopentadecanoyl-sn-glycerol <-> ADP + 1,2-diisopentadecanoyl-sn-glycerol 3-phosphate  (cytosol)
   Genes: BN112_2484

30. isopentadecanoyl-phosphatidate cytidylyltransferase, EC 2.7.7.41
   CTP + 1,2-diisopentadecanoyl-sn-glycerol 3-phosphate <-> PPi + H+ + CDP-1,2-diisopentadecanoylglycerol  (cytosol)
   Genes: BN112_0426

31. isopentadecanoyl-CDPdiacylglycerol:sn-glycerol-3-phosphate 3-phosphatidyltransferase, EC 2.7.8.5
   Glycerol-3-phosphate + CDP-1,2-diisopentadecanoylglycerol <-> CMP + Diisopentadecanoylphosphatidylglycerophosphate  (cytosol)
   Genes: BN112_1145

32. isopentadecanoyl-Phosphatidylglycerophosphate phosphohydrolase, EC 3.1.3.27
   H2O + Diisopentadecanoylphosphatidylglycerophosphate -> Phosphate + H+ + Diisopentadecanoylphosphatidylglycerol  (cytosol)
   Genes: BN112_2488

33. isopentadecanoyl-CDPdiacylglycerol-serine O-phosphatidyltransferase, EC 2.7.8.8
   L-Serine + CDP-1,2-diisopentadecanoylglycerol -> CMP + 2 H+ + Diisopentadecanoylphosphatidylserine  (cytosol)
   Genes: BN112_4531

34. 2-methylbutanoyl-CoA:[acyl-carrier-protein] transferase, EC 2.3.1.0
   2-Methylbutyryl-CoA + ACP <-> CoA + H+ + 2-methylbutyryl-ACP  (cytosol)
   Genes: BN112_4658

35. 4-methyl-3-oxo-hexanoyl-ACP:malonyl-[acyl-carrier-protein] C-acyltransferase (decarboxylating), EC 2.3.1.0
   Malonyl-acyl-carrierprotein- + 2-methylbutyryl-ACP -> CO2 + ACP + 4-methyl-3-oxo-hexanoyl-ACP  (cytosol)
   Genes: BN112_4661 and BN112_4657

36. 2-methylpropionyl-CoA:[acyl-carrier-protein] transferase, EC 2.3.1.0
   Isobutyryl-CoA + ACP <-> CoA + H+ + isobutyryl-ACP  (cytosol)
   Genes: BN112_4658

37. 2-methylpropionyl-ACP:malonyl-[acyl-carrier-protein] C-acyltransferase (decarboxylating), EC 2.3.1.0
   Malonyl-acyl-carrierprotein- + isobutyryl-ACP -> CO2 + ACP + 4-methyl-3-oxo-pentanoyl-ACP  (cytosol)
   Genes: BN112_4661 and BN112_4657

38. 14-methyl-hexa-decanoyl-ACP:[acyl-carrier-protein] transferase, EC 2.3.1.0
   CoA + 2 H+ + 14-methyl-hexa-decanoyl-ACP <-> fa12coa + ACP  (cytosol)
   Genes: BN112_4658

39. anteisoheptadecanoyl-1-acylglycerol-3-phosphate O-acyltransferase, EC 2.3.1.51
   fa12coa + 1-anteisoheptadecanoyl-sn-glycerol 3-phosphate -> CoA + H+ + 1,2-dianteisoheptadecanoyl-sn-glycerol 3-phosphate  (cytosol)
   Genes: BN112_4021

40. anteisoheptadecanoyl-Diacylglycerol kinase, EC 2.7.1.107
   ATP + 1,2-Dianteisoheptadecanoyl-sn-glycerol <-> ADP + 1,2-dianteisoheptadecanoyl-sn-glycerol 3-phosphate  (cytosol)
   Genes: BN112_2484

41. anteisoheptadecanoyl-phosphatidate cytidylyltransferase, EC 2.7.7.41
   CTP + 1,2-dianteisoheptadecanoyl-sn-glycerol 3-phosphate <-> PPi + H+ + CDP-1,2-dianteisoheptadecanoylglycerol  (cytosol)
   Genes: BN112_0426

42. anteisoheptadecanoyl-CDPdiacylglycerol-serine O-phosphatidyltransferase, EC 2.7.8.8
   L-Serine + CDP-1,2-dianteisoheptadecanoylglycerol -> CMP + 2 H+ + Dianteisoheptadecanoylphosphatidylserine  (cytosol)
   Genes: BN112_4531

43. anteisoheptadecanoyl-phosphatidylserine decarboxylase, EC 4.1.1.65
   2 H+ + Dianteisoheptadecanoylphosphatidylserine -> CO2 + Dianteisoheptadecanoylphosphatidylethanolamine  (cytosol)

44. anteisoheptadecanoyl-CDPdiacylglycerol:sn-glycerol-3-phosphate 3-phosphatidyltransferase, EC 2.7.8.5
   Glycerol-3-phosphate + CDP-1,2-dianteisoheptadecanoylglycerol <-> CMP + Dianteisoheptadecanoylphosphatidylglycerophosphate  (cytosol)
   Genes: BN112_1145

45. anteisoheptadecanoyl-Phosphatidylglycerophosphate phosphohydrolase, EC 3.1.3.27
   H2O + Dianteisoheptadecanoylphosphatidylglycerophosphate -> Phosphate + H+ + Dianteisoheptadecanoylphosphatidylglycerol  (cytosol)
   Genes: BN112_2488

46. anteisoheptadecanoyl-glycerol-3-phosphate O-acyltransferase, EC 2.3.1.15
   Glycerol-3-phosphate + fa12coa -> CoA + 1-anteisoheptadecanoyl-sn-glycerol 3-phosphate  (cytosol)
   Genes: BN112_4656 and BN112_0823

47. 12-methyl-tetra-decanoyl-ACP:[acyl-carrier-protein] transferase, EC 2.3.1.0
   CoA + 2 H+ + 12-methyl-tetra-decanoyl-ACP <-> fa4coa + ACP  (cytosol)
   Genes: BN112_4658

48. anteisopentadecanoyl-glycerol-3-phosphate O-acyltransferase, EC 2.3.1.15
   Glycerol-3-phosphate + fa4coa -> CoA + 1-anteisopentadecanoyl-sn-glycerol 3-phosphate  (cytosol)
   Genes: BN112_4656 and BN112_0823

49. anteisopentadecanoyl-1-acylglycerol-3-phosphate O-acyltransferase, EC 2.3.1.51
   fa4coa + 1-anteisopentadecanoyl-sn-glycerol 3-phosphate -> CoA + H+ + 1,2-dianteisopentadecanoyl-sn-glycerol 3-phosphate  (cytosol)
   Genes: BN112_4021

50. anteisopentadecanoyl-phosphatidate cytidylyltransferase, EC 2.7.7.41
   CTP + 1,2-dianteisopentadecanoyl-sn-glycerol 3-phosphate <-> PPi + H+ + CDP-1,2-dianteisopentadecanoylglycerol  (cytosol)
   Genes: BN112_0426

51. anteisopentadecanoyl-CDPdiacylglycerol-serine O-phosphatidyltransferase, EC 2.7.8.8
   L-Serine + CDP-1,2-dianteisopentadecanoylglycerol -> CMP + 2 H+ + Dianteisopentadecanoylphosphatidylserine  (cytosol)
   Genes: BN112_4531

52. anteisopentadecanoyl-CDPdiacylglycerol:sn-glycerol-3-phosphate 3-phosphatidyltransferase, EC 2.7.8.5
   Glycerol-3-phosphate + CDP-1,2-dianteisopentadecanoylglycerol <-> CMP + Dianteisopentadecanoylphosphatidylglycerophosphate  (cytosol)
   Genes: BN112_1145

53. anteisopentadecanoyl-Phosphatidylglycerophosphate phosphohydrolase, EC 3.1.3.27
   H2O + Dianteisopentadecanoylphosphatidylglycerophosphate -> Phosphate + H+ + Dianteisopentadecanoylphosphatidylglycerol  (cytosol)
   Genes: BN112_2488

54. anteisopentadecanoyl-Diacylglycerol kinase, EC 2.7.1.107
   ATP + 1,2-Dianteisopentadecanoyl-sn-glycerol <-> ADP + 1,2-dianteisopentadecanoyl-sn-glycerol 3-phosphate  (cytosol)
   Genes: BN112_2484

55. 12-methyl-tridecanoyl-ACP:[acyl-carrier-protein] transferase, EC 2.3.1.0
   CoA + 2 H+ + 12-methyl-tridecanoyl-ACP <-> fa1coa + ACP  (cytosol)
   Genes: BN112_4658

56. isotetradecanoyl-1-acylglycerol-3-phosphate O-acyltransferase, EC 2.3.1.51
   fa1coa + 1-isotetradecanoyl-sn-glycerol 3-phosphate -> CoA + H+ + 1,2-diisotetradecanoyl-sn-glycerol 3-phosphate  (cytosol)
   Genes: BN112_4021

57. isotetradecanoyl-phosphatidate cytidylyltransferase, EC 2.7.7.41
   CTP + 1,2-diisotetradecanoyl-sn-glycerol 3-phosphate <-> PPi + H+ + CDP-1,2-diisotetradecanoylglycerol  (cytosol)
   Genes: BN112_0426

58. isotetradecanoyl-CDPdiacylglycerol-serine O-phosphatidyltransferase, EC 2.7.8.8
   L-Serine + CDP-1,2-diisotetradecanoylglycerol -> CMP + 2 H+ + Diisotetradecanoylphosphatidylserine  (cytosol)
   Genes: BN112_4531

59. isotetradecanoyl-CDPdiacylglycerol:sn-glycerol-3-phosphate 3-phosphatidyltransferase, EC 2.7.8.5
   Glycerol-3-phosphate + CDP-1,2-diisotetradecanoylglycerol <-> CMP + Diisotetradecanoylphosphatidylglycerophosphate  (cytosol)
   Genes: BN112_1145

60. isotetradecanoyl-Phosphatidylglycerophosphate phosphohydrolase, EC 3.1.3.27
   H2O + Diisotetradecanoylphosphatidylglycerophosphate -> Phosphate + H+ + Diisotetradecanoylphosphatidylglycerol  (cytosol)
   Genes: BN112_2488

61. isotetradecanoyl-Diacylglycerol kinase, EC 2.7.1.107
   ATP + 1,2-Diisotetradecanoyl-sn-glycerol <-> ADP + 1,2-diisotetradecanoyl-sn-glycerol 3-phosphate  (cytosol)
   Genes: BN112_2484

62. isotetradecanoyl-glycerol-3-phosphate O-acyltransferase, EC 2.3.1.15
   Glycerol-3-phosphate + fa1coa -> CoA + 1-isotetradecanoyl-sn-glycerol 3-phosphate  (cytosol)
   Genes: BN112_4656 and BN112_0823

63. 15-methyl-hexa-decanoyl-ACP:[acyl-carrier-protein] transferase, EC 2.3.1.0
   CoA + 2 H+ + 15-methyl-hexa-decanoyl-ACP <-> fa11coa + ACP  (cytosol)
   Genes: BN112_4658

64. isoheptadecanoyl-glycerol-3-phosphate O-acyltransferase, EC 2.3.1.15
   Glycerol-3-phosphate + fa11coa -> CoA + 1-isoheptadecanoyl-sn-glycerol 3-phosphate  (cytosol)
   Genes: BN112_4656 and BN112_0823

65. isoheptadecanoyl-1-acylglycerol-3-phosphate O-acyltransferase, EC 2.3.1.51
   fa11coa + 1-isoheptadecanoyl-sn-glycerol 3-phosphate -> CoA + H+ + 1,2-diisoheptadecanoyl-sn-glycerol 3-phosphate  (cytosol)
   Genes: BN112_4021

66. isoheptadecanoyl-Diacylglycerol kinase, EC 2.7.1.107
   ATP + 1,2-Diisoheptadecanoyl-sn-glycerol <-> ADP + 1,2-diisoheptadecanoyl-sn-glycerol 3-phosphate  (cytosol)
   Genes: BN112_2484

67. isoheptadecanoyl-phosphatidate cytidylyltransferase, EC 2.7.7.41
   CTP + 1,2-diisoheptadecanoyl-sn-glycerol 3-phosphate <-> PPi + H+ + CDP-1,2-diisoheptadecanoylglycerol  (cytosol)
   Genes: BN112_0426

68. isoheptadecanoyl-CDPdiacylglycerol-serine O-phosphatidyltransferase, EC 2.7.8.8
   L-Serine + CDP-1,2-diisoheptadecanoylglycerol -> CMP + 2 H+ + Diisoheptadecanoylphosphatidylserine  (cytosol)
   Genes: BN112_4531

69. isoheptadecanoyl-phosphatidylserine decarboxylase, EC 4.1.1.65
   2 H+ + Diisoheptadecanoylphosphatidylserine -> CO2 + Diisoheptadecanoylphosphatidylethanolamine  (cytosol)

70. isoheptadecanoyl-CDPdiacylglycerol:sn-glycerol-3-phosphate 3-phosphatidyltransferase, EC 2.7.8.5
   Glycerol-3-phosphate + CDP-1,2-diisoheptadecanoylglycerol <-> CMP + Diisoheptadecanoylphosphatidylglycerophosphate  (cytosol)
   Genes: BN112_1145

71. isoheptadecanoyl-Phosphatidylglycerophosphate phosphohydrolase, EC 3.1.3.27
   H2O + Diisoheptadecanoylphosphatidylglycerophosphate -> Phosphate + H+ + Diisoheptadecanoylphosphatidylglycerol  (cytosol)
   Genes: BN112_2488

72. 3-methylbutanoyl-CoA:[acyl-carrier-protein] transferase, EC 2.3.1.0
   Isovaleryl-CoA + ACP <-> CoA + H+ + isovaleryl-ACP  (cytosol)
   Genes: BN112_4658

73. 3-methylbutanoyl-ACP:malonyl-[acyl-carrier-protein] C-acyltransferase (decarboxylating), EC 2.3.1.0
   Malonyl-acyl-carrierprotein- + isovaleryl-ACP -> CO2 + ACP + 5-methyl-3-oxo-hexanoyl-ACP  (cytosol)
   Genes: BN112_4661 and BN112_4657

74. 5-methyl-3-oxo-hexanoyl-ACP:NADP+ oxidoreductase, EC 1.1.1.0
   NADPH + H+ + 5-methyl-3-oxo-hexanoyl-ACP <-> NADP + 5-methyl-3-hydroxy-hexanoyl-ACP  (cytosol)
   Genes: BN112_3642 and BN112_4230 and BN112_2305 and BN112_4659 and BN112_3737 and BN112_0092 and BN112_2835 and BN112_2826 and BN112_3658 and BN112_0648 and BN112_4548 and BN112_3078 and BN112_4751

75. 5-methyl-3-hydroxy-hexanoyl-ACP hydro-lyase, EC 4.2.1.0
   5-methyl-3-hydroxy-hexanoyl-ACP -> H2O + 5-methyl-trans-hex-2-enoyl-ACP  (cytosol)

76. 5-methyl-trans-hex-2-enoyl-ACP:NADP+ oxidoreductase (A-specific), EC 1.3.1.0
   NADPH + H+ + 5-methyl-trans-hex-2-enoyl-ACP -> NADP + 5-methyl-hexanoyl-ACP  (cytosol)
   Genes: BN112_2257 and BN112_4265

77. 5-methyl-hexanoyl-ACP:malonyl-[acyl-carrier-protein] C-acyltransferase (decarboxylating), EC 2.3.1.0
   Malonyl-acyl-carrierprotein- + 5-methyl-hexanoyl-ACP -> CO2 + ACP + 7-methyl-3-oxo-octanoyl-ACP  (cytosol)
   Genes: BN112_4661 and BN112_4657

78. 7-methyl-3-oxo-octanoyl-ACP:NADP+ oxidoreductase, EC 1.1.1.0
   NADPH + H+ + 7-methyl-3-oxo-octanoyl-ACP <-> NADP + 7-methyl-3-hydroxy-octanoyl-ACP  (cytosol)
   Genes: BN112_3642 and BN112_4230 and BN112_2305 and BN112_4659 and BN112_3737 and BN112_0092 and BN112_2835 and BN112_2826 and BN112_3658 and BN112_0648 and BN112_4548 and BN112_3078 and BN112_4751

79. 7-methyl-3-hydroxy-octanoyl-ACP hydro-lyase, EC 4.2.1.0
   7-methyl-3-hydroxy-octanoyl-ACP -> H2O + 7-methyl-trans-oct-2-enoyl-ACP  (cytosol)

80. 7-methyl-trans-oct-2-enoyl-ACP:NAD+ oxidoreductase (A-specific), EC 1.3.1.0
   NADH + H+ + 7-methyl-trans-oct-2-enoyl-ACP -> NAD + 7-methyl-octanoyl-ACP  (cytosol)
   Genes: BN112_4134 and BN112_2076

81. 7-methyl-octanoyl-ACP:malonyl-[acyl-carrier-protein] C-acyltransferase (decarboxylating), EC 2.3.1.0
   Malonyl-acyl-carrierprotein- + 7-methyl-octanoyl-ACP -> CO2 + ACP + 9-methyl-3-oxo-decanoyl-ACP  (cytosol)
   Genes: BN112_4661 and BN112_4657

82. 9-methyl-3-oxo-decanoyl-ACP:NADP+ oxidoreductase, EC 1.1.1.0
   NADPH + H+ + 9-methyl-3-oxo-decanoyl-ACP <-> NADP + 9-methyl-3-hydroxy-decanoyl-ACP  (cytosol)
   Genes: BN112_3642 and BN112_4230 and BN112_2305 and BN112_4659 and BN112_3737 and BN112_0092 and BN112_2835 and BN112_2826 and BN112_3658 and BN112_0648 and BN112_4548 and BN112_3078 and BN112_4751

83. 9-methyl-3-hydroxy-decanoyl-ACP hydro-lyase, EC 4.2.1.0
   9-methyl-3-hydroxy-decanoyl-ACP -> H2O + 9-methyl-trans-dec-2-enoyl-ACP  (cytosol)

84. 9-methyl-trans-dec-2-enoyl-ACP:NAD+ oxidoreductase (A-specific), EC 1.3.1.0
   NADH + H+ + 9-methyl-trans-dec-2-enoyl-ACP -> NAD + 9-methyl-decanoyl-ACP  (cytosol)
   Genes: BN112_4134 and BN112_2076

85. 9-methyl-decanoyl-ACP:malonyl-[acyl-carrier-protein] C-acyltransferase (decarboxylating), EC 2.3.1.0
   Malonyl-acyl-carrierprotein- + 9-methyl-decanoyl-ACP -> CO2 + ACP + 11-methyl-3-oxo-dodecanoyl-ACP  (cytosol)
   Genes: BN112_4661 and BN112_4657

86. 11-methyl-3-oxo-dodecanoyl-ACP:NADP+ oxidoreductase, EC 1.1.1.0
   NADPH + H+ + 11-methyl-3-oxo-dodecanoyl-ACP <-> NADP + 11-methyl-3-hydroxy-dodecanoyl-ACP  (cytosol)
   Genes: BN112_3642 and BN112_4230 and BN112_2305 and BN112_4659 and BN112_3737 and BN112_0092 and BN112_2835 and BN112_2826 and BN112_3658 and BN112_0648 and BN112_4548 and BN112_3078 and BN112_4751

87. 11-methyl-3-hydroxy-dodecanoyl-ACP hydro-lyase, EC 4.2.1.0
   11-methyl-3-hydroxy-dodecanoyl-ACP -> H2O + 11-methyl-trans-dodec-2-enoyl-ACP  (cytosol)

88. 11-methyl-trans-dodec-2-enoyl-ACP:NAD+ oxidoreductase (A-specific), EC 1.3.1.0
   NADH + H+ + 11-methyl-trans-dodec-2-enoyl-ACP -> NAD + 11-methyl-dodecanoyl-ACP  (cytosol)
   Genes: BN112_4134 and BN112_2076

89. 11-methyl-dodecanoyl-ACP:malonyl-[acyl-carrier-protein] C-acyltransferase (decarboxylating), EC 2.3.1.0
   Malonyl-acyl-carrierprotein- + 11-methyl-dodecanoyl-ACP -> CO2 + ACP + 13-methyl-3-oxo-tetra-decanoyl-ACP  (cytosol)
   Genes: BN112_4661 and BN112_4657

90. 13-methyl-3-oxo-tetra-decanoyl-ACP:NADP+ oxidoreductase, EC 1.1.1.0
   NADPH + H+ + 13-methyl-3-oxo-tetra-decanoyl-ACP <-> NADP + 13-methyl-3-hydroxy-tetra-decanoyl-ACP  (cytosol)
   Genes: BN112_3642 and BN112_4230 and BN112_2305 and BN112_4659 and BN112_3737 and BN112_0092 and BN112_2835 and BN112_2826 and BN112_3658 and BN112_0648 and BN112_4548 and BN112_3078 and BN112_4751

91. 13-methyl-3-hydroxy-tetra-decanoyl-ACP hydro-lyase, EC 4.2.1.0
   13-methyl-3-hydroxy-tetra-decanoyl-ACP -> H2O + 13-methyl-trans-tetra-dec-2-enoyl-ACP  (cytosol)

92. 13-methyl-trans-tetra-dec-2-enoyl-ACP:NAD+ oxidoreductase (A-specific), EC 1.3.1.0
   NADH + H+ + 13-methyl-trans-tetra-dec-2-enoyl-ACP -> NAD + 13-methyl-tetra-decanoyl-ACP  (cytosol)
   Genes: BN112_4134 and BN112_2076

93. 13-methyl-tetra-decanoyl-ACP:malonyl-[acyl-carrier-protein] C-acyltransferase (decarboxylating), EC 2.3.1.0
   Malonyl-acyl-carrierprotein- + 13-methyl-tetra-decanoyl-ACP -> CO2 + ACP + 15-methyl-3-oxo-hexa-decanoyl-ACP  (cytosol)
   Genes: BN112_4661 and BN112_4657

94. 15-methyl-3-oxo-hexa-decanoyl-ACP:NADP+ oxidoreductase, EC 1.1.1.0
   NADPH + H+ + 15-methyl-3-oxo-hexa-decanoyl-ACP <-> NADP + 15-methyl-3-hydroxy-hexa-decanoyl-ACP  (cytosol)
   Genes: BN112_3642 and BN112_4230 and BN112_2305 and BN112_4659 and BN112_3737 and BN112_0092 and BN112_2835 and BN112_2826 and BN112_3658 and BN112_0648 and BN112_4548 and BN112_3078 and BN112_4751

95. 15-methyl-3-hydroxy-hexa-decanoyl-ACP hydro-lyase, EC 4.2.1.0
   15-methyl-3-hydroxy-hexa-decanoyl-ACP -> H2O + 15-methyl-trans-hexa-dec-2-enoyl-ACP  (cytosol)

96. 15-methyl-trans-hexa-dec-2-enoyl-ACP:NADP+ oxidoreductase (A-specific), EC 1.3.1.0
   NADPH + H+ + 15-methyl-trans-hexa-dec-2-enoyl-ACP -> NADP + 15-methyl-hexa-decanoyl-ACP  (cytosol)
   Genes: BN112_2257 and BN112_4265

97. 15-methyl-trans-hexa-dec-2-enoyl-ACP:NAD+ oxidoreductase (A-specific), EC 1.3.1.0
   NADH + H+ + 15-methyl-trans-hexa-dec-2-enoyl-ACP -> NAD + 15-methyl-hexa-decanoyl-ACP  (cytosol)
   Genes: BN112_4134 and BN112_2076

98. 13-methyl-trans-tetra-dec-2-enoyl-ACP:NADP+ oxidoreductase (A-specific), EC 1.3.1.0
   NADPH + H+ + 13-methyl-trans-tetra-dec-2-enoyl-ACP -> NADP + 13-methyl-tetra-decanoyl-ACP  (cytosol)
   Genes: BN112_2257 and BN112_4265

99. 11-methyl-trans-dodec-2-enoyl-ACP:NADP+ oxidoreductase (A-specific), EC 1.3.1.0
   NADPH + H+ + 11-methyl-trans-dodec-2-enoyl-ACP -> NADP + 11-methyl-dodecanoyl-ACP  (cytosol)
   Genes: BN112_2257 and BN112_4265

100. 9-methyl-trans-dec-2-enoyl-ACP:NADP+ oxidoreductase (A-specific), EC 1.3.1.0
   NADPH + H+ + 9-methyl-trans-dec-2-enoyl-ACP -> NADP + 9-methyl-decanoyl-ACP  (cytosol)
   Genes: BN112_2257 and BN112_4265

101. 7-methyl-trans-oct-2-enoyl-ACP:NADP+ oxidoreductase (A-specific), EC 1.3.1.0
   NADPH + H+ + 7-methyl-trans-oct-2-enoyl-ACP -> NADP + 7-methyl-octanoyl-ACP  (cytosol)
   Genes: BN112_2257 and BN112_4265

102. 5-methyl-trans-hex-2-enoyl-ACP:NAD+ oxidoreductase (A-specific), EC 1.3.1.0
   NADH + H+ + 5-methyl-trans-hex-2-enoyl-ACP -> NAD + 5-methyl-hexanoyl-ACP  (cytosol)
   Genes: BN112_4134 and BN112_2076

103. 4-methyl-3-oxo-pentanoyl-ACP:NADP+ oxidoreductase, EC 1.1.1.0
   NADPH + H+ + 4-methyl-3-oxo-pentanoyl-ACP <-> NADP + 4-methyl-3-hydroxy-pentanoyl-ACP  (cytosol)
   Genes: BN112_3642 and BN112_4230 and BN112_2305 and BN112_4659 and BN112_3737 and BN112_0092 and BN112_2835 and BN112_2826 and BN112_3658 and BN112_0648 and BN112_4548 and BN112_3078 and BN112_4751

104. 4-methyl-3-oxo-hexanoyl-ACP:NADP+ oxidoreductase, EC 1.1.1.0
   NADPH + H+ + 4-methyl-3-oxo-hexanoyl-ACP <-> NADP + 4-methyl-3-hydroxy-hexanoyl-ACP  (cytosol)
   Genes: BN112_3642 and BN112_4230 and BN112_2305 and BN112_4659 and BN112_3737 and BN112_0092 and BN112_2835 and BN112_2826 and BN112_3658 and BN112_0648 and BN112_4548 and BN112_3078 and BN112_4751

105. 4-methyl-3-hydroxy-hexanoyl-ACP hydro-lyase, EC 4.2.1.0
   4-methyl-3-hydroxy-hexanoyl-ACP -> H2O + 4-methyl-trans-hex-2-enoyl-ACP  (cytosol)

106. 4-methyl-trans-hex-2-enoyl-ACP:NADP+ oxidoreductase (A-specific), EC 1.3.1.0
   NADPH + H+ + 4-methyl-trans-hex-2-enoyl-ACP -> NADP + 4-methyl-hexanoyl-ACP  (cytosol)
   Genes: BN112_2257 and BN112_4265

107. 4-methyl-hexanoyl-ACP:malonyl-[acyl-carrier-protein] C-acyltransferase (decarboxylating), EC 2.3.1.0
   Malonyl-acyl-carrierprotein- + 4-methyl-hexanoyl-ACP -> CO2 + ACP + 6-methyl-3-oxo-octanoyl-ACP  (cytosol)
   Genes: BN112_4661 and BN112_4657

108. 6-methyl-3-oxo-octanoyl-ACP:NADP+ oxidoreductase, EC 1.1.1.0
   NADPH + H+ + 6-methyl-3-oxo-octanoyl-ACP <-> NADP + 6-methyl-3-hydroxy-octanoyl-ACP  (cytosol)
   Genes: BN112_3642 and BN112_4230 and BN112_2305 and BN112_4659 and BN112_3737 and BN112_0092 and BN112_2835 and BN112_2826 and BN112_3658 and BN112_0648 and BN112_4548 and BN112_3078 and BN112_4751

109. 6-methyl-3-hydroxy-octanoyl-ACP hydro-lyase, EC 4.2.1.0
   6-methyl-3-hydroxy-octanoyl-ACP -> H2O + 6-methyl-trans-oct-2-enoyl-ACP  (cytosol)

110. 6-methyl-trans-oct-2-enoyl-ACP:NAD+ oxidoreductase (A-specific), EC 1.3.1.0
   NADH + H+ + 6-methyl-trans-oct-2-enoyl-ACP -> NAD + 6-methyl-octanoyl-ACP  (cytosol)
   Genes: BN112_4134 and BN112_2076

111. 6-methyl-octanoyl-ACP:malonyl-[acyl-carrier-protein] C-acyltransferase (decarboxylating), EC 2.3.1.0
   Malonyl-acyl-carrierprotein- + 6-methyl-octanoyl-ACP -> CO2 + ACP + 8-methyl-3-oxo-decanoyl-ACP  (cytosol)
   Genes: BN112_4661 and BN112_4657

112. 8-methyl-3-oxo-decanoyl-ACP:NADP+ oxidoreductase, EC 1.1.1.0
   NADPH + H+ + 8-methyl-3-oxo-decanoyl-ACP <-> NADP + 8-methyl-3-hydroxy-decanoyl-ACP  (cytosol)
   Genes: BN112_3642 and BN112_4230 and BN112_2305 and BN112_4659 and BN112_3737 and BN112_0092 and BN112_2835 and BN112_2826 and BN112_3658 and BN112_0648 and BN112_4548 and BN112_3078 and BN112_4751

113. 8-methyl-3-hydroxy-decanoyl-ACP hydro-lyase, EC 4.2.1.0
   8-methyl-3-hydroxy-decanoyl-ACP -> H2O + 8-methyl-trans-dec-2-enoyl-ACP  (cytosol)

114. 8-methyl-trans-dec-2-enoyl-ACP:NAD+ oxidoreductase (A-specific), EC 1.3.1.0
   NADH + H+ + 8-methyl-trans-dec-2-enoyl-ACP -> NAD + 8-methyl-decanoyl-ACP  (cytosol)
   Genes: BN112_4134 and BN112_2076

115. 8-methyl-decanoyl-ACP:malonyl-[acyl-carrier-protein] C-acyltransferase (decarboxylating), EC 2.3.1.0
   Malonyl-acyl-carrierprotein- + 8-methyl-decanoyl-ACP -> CO2 + ACP + 10-methyl-3-oxo-dodecanoyl-ACP  (cytosol)
   Genes: BN112_4661 and BN112_4657

116. 10-methyl-3-oxo-dodecanoyl-ACP:NADP+ oxidoreductase, EC 1.1.1.0
   NADPH + H+ + 10-methyl-3-oxo-dodecanoyl-ACP <-> NADP + 10-methyl-3-hydroxy-dodecanoyl-ACP  (cytosol)
   Genes: BN112_3642 and BN112_4230 and BN112_2305 and BN112_4659 and BN112_3737 and BN112_0092 and BN112_2835 and BN112_2826 and BN112_3658 and BN112_0648 and BN112_4548 and BN112_3078 and BN112_4751

117. 10-methyl-3-hydroxy-dodecanoyl-ACP hydro-lyase, EC 4.2.1.0
   10-methyl-3-hydroxy-dodecanoyl-ACP -> H2O + 10-methyl-trans-dodec-2-enoyl-ACP  (cytosol)

118. 10-methyl-trans-dodec-2-enoyl-ACP:NADP+ oxidoreductase (A-specific), EC 1.3.1.0
   NADPH + H+ + 10-methyl-trans-dodec-2-enoyl-ACP -> NADP + 10-methyl-dodecanoyl-ACP  (cytosol)
   Genes: BN112_2257 and BN112_4265

119. 10-methyl-dodecanoyl-ACP:malonyl-[acyl-carrier-protein] C-acyltransferase (decarboxylating), EC 2.3.1.0
   Malonyl-acyl-carrierprotein- + 10-methyl-dodecanoyl-ACP -> CO2 + ACP + 12-methyl-3-oxo-tetra-decanoyl-ACP  (cytosol)
   Genes: BN112_4661 and BN112_4657